A KEGG organism pathway
Organism: Intestinibaculum porci (Prokaryotes > Bacteria > other Bacillota > Intestinibaculum)
Derived from the reference map by orthology, which does not show that the pathway is active here.
Only part of this genome's gene assignments is listed here.

[Reaction sequence 1]
Step 1: alpha-D-Glucose => alpha-D-Glucose 6-phosphate. ATP + alpha-D-Glucose <=> ADP + alpha-D-Glucose 6-phosphate (R01786, EC 2.7.1.2). Catalysed by glucokinase: glcK (SG0102_09120).
Step 2: alpha-D-Glucose 6-phosphate <=> D-Fructose 6-phosphate (R13199, EC 5.3.1.9). Catalysed by glucose-6-phosphate isomerase: pgi (SG0102_20510).
Step 3: D-Fructose 6-phosphate => D-Fructose 1,6-bisphosphate. ATP + D-Fructose 6-phosphate <=> ADP + D-Fructose 1,6-bisphosphate (R00756, EC 2.7.1.11). Catalysed by 6-phosphofructokinase 1: pfkA_1 (SG0102_12010), pfkA_3 (SG0102_25160); ATP-dependent phosphofructokinase / diphosphate-dependent phosphofructokinase: pfkA_2 (SG0102_16270), pfp (SG0102_20850), pfkA3 (SG0102_25530).
Step 4: D-Fructose 1,6-bisphosphate <=> Glycerone phosphate + D-Glyceraldehyde 3-phosphate (R01068, EC 4.1.2.13). Catalysed by fructose-bisphosphate aldolase, class II: SG0102_03380.
Step 5: Glycerone phosphate <=> D-Glyceraldehyde 3-phosphate. D-Glyceraldehyde 3-phosphate <=> Glycerone phosphate (R01015, EC 5.3.1.1). Catalysed by triosephosphate isomerase (TIM): tpi (SG0102_06590).
Step 6: D-Glyceraldehyde 3-phosphate <=> 3-Phospho-D-glyceroyl phosphate. D-Glyceraldehyde 3-phosphate + Orthophosphate + NAD+ <=> 3-Phospho-D-glyceroyl phosphate + NADH + H+ (R01061, EC 1.2.1.12). Catalysed by glyceraldehyde 3-phosphate dehydrogenase (phosphorylating): gapA (SG0102_03930).
Step 7: 3-Phospho-D-glyceroyl phosphate <=> 3-Phospho-D-glycerate. ATP + 3-Phospho-D-glycerate <=> ADP + 3-Phospho-D-glyceroyl phosphate (R01512, EC 2.7.2.3). Catalysed by phosphoglycerate kinase: pgk (SG0102_06580).
Step 8: 3-Phospho-D-glycerate <=> 2-Phospho-D-glycerate. 2-Phospho-D-glycerate <=> 3-Phospho-D-glycerate (R01518, EC 5.4.2.12). Catalysed by 2,3-bisphosphoglycerate-independent phosphoglycerate mutase: gpmI (SG0102_05480).
Step 9: 2-Phospho-D-glycerate <=> Phosphoenolpyruvate. 2-Phospho-D-glycerate <=> Phosphoenolpyruvate + H2O (R00658, EC 4.2.1.11). Catalysed by enolase 1/2/3: eno (SG0102_26450).
Step 10: Phosphoenolpyruvate => Pyruvate. ATP + Pyruvate <=> ADP + Phosphoenolpyruvate (R00200, EC 2.7.1.40). Catalysed by pyruvate kinase: pyk (SG0102_12020).

[Reaction sequence 2]
Step 1: Oxaloacetate + Acetyl-CoA <=> Citrate. Citrate + CoA <=> Acetyl-CoA + H2O + Oxaloacetate (R00351, EC 2.3.3.1). Catalysed by citrate synthase: SG0102_11000.
Step 2: Citrate => Isocitrate. Citrate <=> cis-Aconitate + H2O (R01325, EC 4.2.1.3). Catalysed by aconitate hydratase: SG0102_04030. Then: Isocitrate <=> cis-Aconitate + H2O (R01900, EC 4.2.1.3). Catalysed by aconitate hydratase: SG0102_04030. Alternatively: Citrate <=> Isocitrate (R01324, EC 4.2.1.3). Catalysed by aconitate hydratase: SG0102_04030.
Step 3: Isocitrate => 2-Oxoglutarate. Isocitrate + NADP+ <=> Oxalosuccinate + NADPH + H+ (R01899, EC 1.1.1.42). Catalysed by isocitrate dehydrogenase: SG0102_13350. Then: Oxalosuccinate <=> 2-Oxoglutarate + CO2 (R00268, EC 1.1.1.42). Catalysed by isocitrate dehydrogenase: SG0102_13350. Alternatively: Isocitrate + NADP+ <=> 2-Oxoglutarate + CO2 + NADPH + H+ (R00267, EC 1.1.1.42). Catalysed by isocitrate dehydrogenase: SG0102_13350.

[Reaction sequence 3]
Step 1: L-Serine => O-Acetyl-L-serine. L-Serine + Acetyl-CoA <=> O-Acetyl-L-serine + CoA (R00586, EC 2.3.1.30). Catalysed by serine O-acetyltransferase: SG0102_29680.
Step 2: O-Acetyl-L-serine + Hydrogen sulfide => L-Cysteine. O-Acetyl-L-serine + Hydrogen sulfide <=> L-Cysteine + Acetate (R00897, EC 2.5.1.47). Catalysed by cysteine synthase: cysK (SG0102_03400).

[Reaction sequence 4]
Step 1: Acetyl-CoA <=> Acetyl phosphate. Acetyl-CoA + Orthophosphate <=> CoA + Acetyl phosphate (R00230, EC 2.3.1.8). Catalysed by putative phosphotransacetylase: pduL (SG0102_24350).
Step 2: Acetyl phosphate <=> Acetate. ATP + Acetate <=> ADP + Acetyl phosphate (R00315, EC 2.7.2.1). Catalysed by acetate kinase: ackA_1 (SG0102_09460), ackA_2 (SG0102_10060).

[Reaction sequence 5 (genes listed for only part of it)]
Step 1: CO2 + D-Ribulose 1,5-bisphosphate => 3-Phospho-D-glycerate. Reaction R00024.
Step 2: 3-Phospho-D-glycerate <=> 3-Phospho-D-glyceroyl phosphate. Reaction R01512 (pgk), as in step 7 of reaction sequence 1.
Step 3: 3-Phospho-D-glyceroyl phosphate <=> D-Glyceraldehyde 3-phosphate. Reaction R01061 (gapA), as in step 6 of reaction sequence 1.
Step 4: D-Glyceraldehyde 3-phosphate <=> Glycerone phosphate. Reaction R01015 (tpi), as in step 5 of reaction sequence 1.
Step 5: D-Glyceraldehyde 3-phosphate + Glycerone phosphate <=> D-Fructose 1,6-bisphosphate. Reaction R01068 (SG0102_03380), as in step 4 of reaction sequence 1.
Step 6: D-Fructose 1,6-bisphosphate => D-Fructose 6-phosphate. Reaction R00762.
Step 7: D-Fructose 6-phosphate + D-Glyceraldehyde 3-phosphate <=> D-Erythrose 4-phosphate + D-Xylulose 5-phosphate (R01067, EC 2.2.1.1). Catalysed by transketolase: SG0102_03740, tktA (SG0102_14740).
Step 8: D-Erythrose 4-phosphate + Glycerone phosphate => Sedoheptulose 1,7-bisphosphate. Sedoheptulose 1,7-bisphosphate <=> Glycerone phosphate + D-Erythrose 4-phosphate (R01829, EC 4.1.2.13). Catalysed by fructose-bisphosphate aldolase, class II: SG0102_03380.
Step 9: From the product of step 7: D-Erythrose 4-phosphate + D-Fructose 6-phosphate <=> Sedoheptulose 7-phosphate + D-Glyceraldehyde 3-phosphate. Reaction R08575.
Step 10: From the product of step 8: Sedoheptulose 1,7-bisphosphate => Sedoheptulose 7-phosphate. Reaction R01845.
Step 11: Sedoheptulose 7-phosphate + D-Glyceraldehyde 3-phosphate <=> D-Ribose 5-phosphate + D-Xylulose 5-phosphate (R01641, EC 2.2.1.1). Catalysed by transketolase: SG0102_03740, tktA.
Step 12: D-Ribose 5-phosphate <=> D-Ribulose 5-phosphate (R01056, EC 5.3.1.6). Catalysed by ribose 5-phosphate isomerase B: SG0102_11030, SG0102_29820.
Step 13: From the product of step 11: D-Xylulose 5-phosphate <=> D-Ribulose 5-phosphate. D-Ribulose 5-phosphate <=> D-Xylulose 5-phosphate (R01529, EC 5.1.3.1). Catalysed by ribulose-phosphate 3-epimerase: rpe (SG0102_16310).
Step 14: D-Ribulose 5-phosphate => D-Ribulose 1,5-bisphosphate. Reaction R01523.

[Reaction sequence 6 (genes listed for only part of it)]
Step 1: 3-Phospho-D-glycerate => 3-Phosphonooxypyruvate. 3-Phospho-D-glycerate + NAD+ <=> 3-Phosphonooxypyruvate + NADH + H+ (R01513, EC 1.1.1.95). Catalysed by D-3-phosphoglycerate dehydrogenase / 2-oxoglutarate reductase: SG0102_02940.
Step 2: 3-Phosphonooxypyruvate => O-Phospho-L-serine. O-Phospho-L-serine + 2-Oxoglutarate <=> 3-Phosphonooxypyruvate + L-Glutamate (R04173, EC 2.6.1.52). Catalysed by phosphoserine aminotransferase: SG0102_02930.
Step 3: O-Phospho-L-serine => L-Serine. Reaction R00582.

[Further reactions]
- Acetyl-CoA => Malonyl-CoA. ATP + Acetyl-CoA + HCO3- <=> ADP + Orthophosphate + Malonyl-CoA (R00742, EC 6.4.1.2). Catalysed by acetyl-CoA carboxylase, biotin carboxylase subunit: accC (SG0102_01450); acetyl-CoA carboxylase carboxyl transferase subunit alpha: accA (SG0102_01470); acetyl-CoA carboxylase carboxyl transferase subunit beta: accD (SG0102_01460).
- Fumarate <=> (S)-Malate. (S)-Malate <=> Fumarate + H2O (R01082, EC 4.2.1.2). Catalysed by fumarate hydratase subunit alpha: SG0102_24410; fumarate hydratase subunit beta: SG0102_24400.
- Acetyl-CoA <=> Pyruvate. 2 Reduced ferredoxin + Acetyl-CoA + CO2 + 2 H+ <=> 2 Oxidized ferredoxin + Pyruvate + CoA (R01196, EC 1.2.7.1). Catalysed by pyruvate-ferredoxin/flavodoxin oxidoreductase: SG0102_20800.
- Acetyl-CoA <=> Pyruvate. Pyruvate + CoA + Oxidized flavodoxin <=> Acetyl-CoA + CO2 + Reduced flavodoxin (R10866, EC 1.2.8.1). Catalysed by pyruvate-ferredoxin/flavodoxin oxidoreductase: SG0102_20800.
- Pyruvate => Phosphoenolpyruvate. ATP + Pyruvate + Orthophosphate <=> AMP + Phosphoenolpyruvate + Diphosphate (R00206, EC 2.7.9.1). Catalysed by pyruvate, orthophosphate dikinase: ppdK (SG0102_18460).
- Glycine => L-Serine. 5,10-Methylenetetrahydrofolate + Glycine + H2O <=> Tetrahydrofolate + L-Serine (R00945, EC 2.1.2.1). Catalysed by glycine hydroxymethyltransferase: glyA (SG0102_29810).
- D-Glucono-1,5-lactone 6-phosphate => 6-Phospho-D-gluconate. D-Glucono-1,5-lactone 6-phosphate + H2O <=> 6-Phospho-D-gluconate (R02035, EC 3.1.1.31). Catalysed by 6-phosphogluconolactonase: pgl (SG0102_02740), SG0102_09310.
- (S)-Malate <=> Pyruvate. (S)-Malate + NAD+ <=> Pyruvate + CO2 + NADH + H+ (R00214, EC 1.1.1.38). Catalysed by malate dehydrogenase (oxaloacetate-decarboxylating): SG0102_13840.
- Formate + Tetrahydrofolate => 10-Formyltetrahydrofolate. Tetrahydrofolate + Formate + ATP <=> ADP + Orthophosphate + 10-Formyltetrahydrofolate (R00943, EC 6.3.4.3). Catalysed by formate--tetrahydrofolate ligase: SG0102_11400.
- 10-Formyltetrahydrofolate => 5,10-Methenyltetrahydrofolate. 5,10-Methenyltetrahydrofolate + H2O <=> 10-Formyltetrahydrofolate + H+ (R01655, EC 3.5.4.9). Catalysed by methylenetetrahydrofolate dehydrogenase (NADP+) / methenyltetrahydrofolate cyclohydrolase: folD (SG0102_29150).
- 5,10-Methenyltetrahydrofolate => 5,10-Methylenetetrahydrofolate. 5,10-Methylenetetrahydrofolate + NADP+ <=> 5,10-Methenyltetrahydrofolate + NADPH (R01220, EC 1.5.1.5). Catalysed by methylenetetrahydrofolate dehydrogenase (NADP+) / methenyltetrahydrofolate cyclohydrolase: folD.
- 5,10-Methylenetetrahydrofolate => 5-Methyltetrahydrofolate. 5-Methyltetrahydrofolate + NAD+ <=> 5,10-Methylenetetrahydrofolate + NADH + H+ (R07168, EC 1.5.1.54). Catalysed by methylenetetrahydrofolate reductase (NADH): metF (SG0102_03480).
- Oxaloacetate => Phosphoenolpyruvate. ATP + Oxaloacetate <=> ADP + Phosphoenolpyruvate + CO2 (R00341, EC 4.1.1.49). Catalysed by phosphoenolpyruvate carboxykinase (ATP): pckA (SG0102_04960).
- D-Ribose 5-phosphate <=> 5-Phospho-alpha-D-ribose 1-diphosphate. ATP + D-Ribose 5-phosphate <=> AMP + 5-Phospho-alpha-D-ribose 1-diphosphate (R01049, EC 2.7.6.1). Catalysed by ribose-phosphate pyrophosphokinase: prs (SG0102_02290).
- Succinate semialdehyde <=> 4-Hydroxybutanoic acid. 4-Hydroxybutanoic acid + NAD+ <=> Succinate semialdehyde + NADH + H+ (R01644, EC 1.1.1.61). Catalysed by 4-hydroxybutyrate dehydrogenase: 4hbD (SG0102_24860).
- (S)-3-Hydroxybutanoyl-CoA <=> Acetoacetyl-CoA. (S)-3-Hydroxybutanoyl-CoA + NADP+ <=> Acetoacetyl-CoA + NADPH + H+ (R01976, EC 1.1.1.157). Catalysed by 3-hydroxybutyryl-CoA dehydrogenase: SG0102_27390.
- alpha-D-Glucose 6-phosphate <=> beta-D-Fructose 6-phosphate (R02740, EC 5.3.1.9). Catalysed by glucose-6-phosphate isomerase: pgi.
- L-Serine => Ammonia + Pyruvate. L-Serine <=> Pyruvate + Ammonia (R00220, EC 4.3.1.17, 4.3.1.19). Catalysed by L-serine dehydratase: SG0102_10550; threonine dehydratase: SG0102_01810.

This pathway is Carbon metabolism - Intestinibaculum porci.
KEGG pathway ebm01200
Class: Pathway map

Carbon metabolism is the most basic aspect of life. This map presents an overall view of central carbon metabolism, where the number of carbons is shown for each compound denoted by a circle, excluding a cofactor (CoA, CoM, THF, or THMPT) that is replaced by an asterisk. The map contains carbon utilization pathways of glycolysis (map00010), pentose phosphate pathway (map00030), and citrate cycle (map00020), and six known carbon fixation pathways (map00710 and map00720) as well as some pathways of methane metabolism (map00680). The six carbon fixation pathways are: (1) reductive pentose phosphate cycle (Calvin cycle) in plants and cyanobacteria that perform oxygenic photosynthesis, (2) reductive citrate cycle in photosynthetic green sulfur bacteria and some chemolithoautotrophs, (3) 3-hydroxypropionate bi-cycle in photosynthetic green nonsulfur bacteria, two variants of 4-hydroxybutyrate pathways in Crenarchaeota called (4) hydroxypropionate-hydroxybutyrate cycle and (5) dicarboxylate-hydroxybutyrate cycle, and (6) reductive acetyl-CoA pathway in methanogenic bacteria.

[Modules complete in this genome]
- Cysteine biosynthesis, serine => cysteine (M00021)
- Citrate cycle, first carbon oxidation, oxaloacetate => 2-oxoglutarate (M00010)
- Glycolysis, core module involving three-carbon compounds (M00002)
- PRPP biosynthesis, ribose-5P => PRPP (M00005)
- Glycolysis (Embden-Meyerhof pathway), glucose => pyruvate (M00001)
- Phosphate acetyltransferase-acetate kinase pathway, acetyl-CoA => acetate (M00579)
- Pyruvate oxidation, pyruvate => acetyl-CoA (M00307)
